Path2Models BMID000000142236: Tropane, piperidine and pyridine alkaloid biosynthesis
Organism: Listeria monocytogenes serotype 7 str. SLCC2482
2 reactions and 2 genes.
The model assigns no subsystems; reactions are grouped by the KEGG pathway of their KEGG reaction, so a group may be only a fragment of its pathway. Arrows are two-way because the pipeline did not curate directions.

reaction | equation | compartment | EC | gene rule | PMID
L-Phenylalanine:2-oxoglutarate aminotransferase | 2-oxoglutarate + L-phenylalanine <=> keto-phenylpyruvate + L-glutamate | intracellular | 2.6.1.1, 2.6.1.24, 2.6.1.42, 2.6.1.5, 2.6.1.57, 2.6.1.58, 2.6.1.60, 2.6.1.7, 2.6.1.9 | LMOSLCC2482_1986 or LMOSLCC2482_1958 | -
L-phenylalanine:pyruvate aminotransferase | pyruvate + L-phenylalanine <=> keto-phenylpyruvate + L-alanine zwitterion | intracellular | 2.6.1.58 | LMOSLCC2482_1958 or LMOSLCC2482_1986 | -

Genes: LMOSLCC2482_1986, LMOSLCC2482_1958